One subsystem of C1R06 (sirno/niche_expansion_data), a genome-scale metabolic model of an organism or community that the file does not name: 103 reactions and 49 genes.
The model file names no subsystems; reactions are grouped by the subsystem or pathway that their identifiers have in BiGG, VMH, KEGG or MetaCyc, so a group may be only a fragment of its pathway.

1. 3-oxoacyl-[acyl-carrier-protein] reductase (n-C4:0), EC 1.1.1.100
   Acetoacetyl-ACP + H+ + NADPH <-> (3R)-3-Hydroxyacyl-[acyl-carrier protein] + NADP+  (cytosol)
   Genes: SEED_fig_6666666_304724_peg_1072 or SEED_fig_6666666_304724_peg_227 or SEED_fig_6666666_304724_peg_2491 or SEED_fig_6666666_304724_peg_429

2. 3-hydroxyacyl-[acyl-carrier-protein] dehydratase (n-C4:0), EC 4.2.1.58
   (3R)-3-Hydroxyacyl-[acyl-carrier protein] -> But-2-enoyl-[acyl-carrier protein] + H2O  (cytosol)
   Genes: SEED_fig_6666666_304724_peg_2997 or SEED_fig_6666666_304724_peg_3982

3. Enoyl-[acyl-carrier-protein] reductase (NADH) (n-C4:0), EC 2.3.1.-
   But-2-enoyl-[acyl-carrier protein] + H+ + NADH -> Butyryl-ACP (n-C4:0ACP) + NAD+  (cytosol)
   Genes: SEED_fig_6666666_304724_peg_187

4. 3-oxoacyl-[acyl-carrier-protein] synthase (n-C6:0), EC 2.3.1.86
   Butyryl-ACP (n-C4:0ACP) + H+ + Malonyl-[acyl-carrier protein] -> 3-Oxohexanoyl-[acyl-carrier protein] + Acyl carrier protein + CO2  (cytosol)
   Genes: SEED_fig_6666666_304724_peg_1074 or SEED_fig_6666666_304724_peg_2493 or SEED_fig_6666666_304724_peg_2496 or SEED_fig_6666666_304724_peg_2998

5. 3-oxoacyl-[acyl-carrier-protein] reductase (n-C6:0), EC 2.3.1.86
   3-Oxohexanoyl-[acyl-carrier protein] + H+ + NADPH <-> (R)-3-Hydroxyhexanoyl-[acyl-carrier protein] + NADP+  (cytosol)
   Genes: SEED_fig_6666666_304724_peg_1072 or SEED_fig_6666666_304724_peg_227 or SEED_fig_6666666_304724_peg_2491 or SEED_fig_6666666_304724_peg_429

6. 3-hydroxyacyl-[acyl-carrier-protein] dehydratase (n-C6:0), EC 4.2.1.59
   (R)-3-Hydroxyhexanoyl-[acyl-carrier protein] -> H2O + Trans-Hex-2-enoyl-[acyl-carrier protein]  (cytosol)
   Genes: SEED_fig_6666666_304724_peg_2997 or SEED_fig_6666666_304724_peg_3982

7. Enoyl-[acyl-carrier-protein] reductase (NADH) (n-C6:0), EC 2.3.1.-
   H+ + NADH + Trans-Hex-2-enoyl-[acyl-carrier protein] -> Hexanoyl-ACP (n-C6:0ACP) + NAD+  (cytosol)
   Genes: SEED_fig_6666666_304724_peg_187

8. 3-oxoacyl-[acyl-carrier-protein] synthase (n-C8:0), EC 2.3.1.86
   H+ + Hexanoyl-ACP (n-C6:0ACP) + Malonyl-[acyl-carrier protein] -> 3-Oxooctanoyl-[acyl-carrier protein] + Acyl carrier protein + CO2  (cytosol)
   Genes: SEED_fig_6666666_304724_peg_1074 or SEED_fig_6666666_304724_peg_2493 or SEED_fig_6666666_304724_peg_2496 or SEED_fig_6666666_304724_peg_2998

9. 3-oxoacyl-[acyl-carrier-protein] reductase (n-C8:0), EC 2.3.1.86
   3-Oxooctanoyl-[acyl-carrier protein] + H+ + NADPH <-> (R)-3-Hydroxyoctanoyl-[acyl-carrier protein] + NADP+  (cytosol)
   Genes: SEED_fig_6666666_304724_peg_1072 or SEED_fig_6666666_304724_peg_227 or SEED_fig_6666666_304724_peg_2491 or SEED_fig_6666666_304724_peg_429

10. 3-hydroxyacyl-[acyl-carrier-protein] dehydratase (n-C8:0), EC 4.2.1.59
   (R)-3-Hydroxyoctanoyl-[acyl-carrier protein] -> H2O + Trans-Oct-2-enoyl-[acyl-carrier protein]  (cytosol)
   Genes: SEED_fig_6666666_304724_peg_2997 or SEED_fig_6666666_304724_peg_3982

11. Enoyl-[acyl-carrier-protein] reductase (NADH) (n-C8:0), EC 2.3.1.-
   H+ + NADH + Trans-Oct-2-enoyl-[acyl-carrier protein] -> NAD+ + Octanoyl-ACP (n-C8:0ACP)  (cytosol)
   Genes: SEED_fig_6666666_304724_peg_187

12. 3-oxoacyl-[acyl-carrier-protein] synthase (n-C10:0), EC 2.3.1.86
   H+ + Malonyl-[acyl-carrier protein] + Octanoyl-ACP (n-C8:0ACP) -> 3-Oxodecanoyl-[acyl-carrier protein] + Acyl carrier protein + CO2  (cytosol)
   Genes: SEED_fig_6666666_304724_peg_1074 or SEED_fig_6666666_304724_peg_2493 or SEED_fig_6666666_304724_peg_2496 or SEED_fig_6666666_304724_peg_2998

13. 3-oxoacyl-[acyl-carrier-protein] reductase (n-C10:0), EC 2.3.1.86
   3-Oxodecanoyl-[acyl-carrier protein] + H+ + NADPH <-> (R)-3-Hydroxydecanoyl-[acyl-carrier protein] + NADP+  (cytosol)
   Genes: SEED_fig_6666666_304724_peg_1072 or SEED_fig_6666666_304724_peg_227 or SEED_fig_6666666_304724_peg_2491 or SEED_fig_6666666_304724_peg_429

14. 3-hydroxyacyl-[acyl-carrier-protein] dehydratase (n-C10:0), EC 4.2.1.59
   (R)-3-Hydroxydecanoyl-[acyl-carrier protein] -> H2O + Trans-Dec-2-enoyl-[acyl-carrier protein]  (cytosol)
   Genes: SEED_fig_6666666_304724_peg_2997 or SEED_fig_6666666_304724_peg_3982

15. Enoyl-[acyl-carrier-protein] reductase (NADH) (n-C10:0), EC 2.3.1.-
   H+ + NADH + Trans-Dec-2-enoyl-[acyl-carrier protein] -> Decanoyl-ACP (n-C10:0ACP) + NAD+  (cytosol)
   Genes: SEED_fig_6666666_304724_peg_187

16. 3-oxoacyl-[acyl-carrier-protein] synthase (n-C12:0), EC 2.3.1.86
   Decanoyl-ACP (n-C10:0ACP) + H+ + Malonyl-[acyl-carrier protein] -> 3-Oxododecanoyl-[acyl-carrier protein] + Acyl carrier protein + CO2  (cytosol)
   Genes: SEED_fig_6666666_304724_peg_1074 or SEED_fig_6666666_304724_peg_2493 or SEED_fig_6666666_304724_peg_2496 or SEED_fig_6666666_304724_peg_2998

17. 3-oxoacyl-[acyl-carrier-protein] reductase (n-C12:0), EC 2.3.1.86
   3-Oxododecanoyl-[acyl-carrier protein] + H+ + NADPH <-> (R)-3-Hydroxydodecanoyl-[acyl-carrier protein] + NADP+  (cytosol)
   Genes: SEED_fig_6666666_304724_peg_1072 or SEED_fig_6666666_304724_peg_227 or SEED_fig_6666666_304724_peg_2491 or SEED_fig_6666666_304724_peg_429

18. 3-hydroxyacyl-[acyl-carrier-protein] dehydratase (n-C12:0), EC 4.2.1.59
   (R)-3-Hydroxydodecanoyl-[acyl-carrier protein] -> H2O + Trans-Dodec-2-enoyl-[acyl-carrier protein]  (cytosol)
   Genes: SEED_fig_6666666_304724_peg_2997 or SEED_fig_6666666_304724_peg_3982

19. Enoyl-[acyl-carrier-protein] reductase (NADH) (n-C12:0), EC 2.3.1.-
   H+ + NADH + Trans-Dodec-2-enoyl-[acyl-carrier protein] -> Dodecanoyl-ACP (n-C12:0ACP) + NAD+  (cytosol)
   Genes: SEED_fig_6666666_304724_peg_187

20. 3-oxoacyl-[acyl-carrier-protein] synthase (n-C14:0), EC 2.3.1.86
   Dodecanoyl-ACP (n-C12:0ACP) + H+ + Malonyl-[acyl-carrier protein] -> 3-Oxotetradecanoyl-[acyl-carrier protein] + Acyl carrier protein + CO2  (cytosol)
   Genes: SEED_fig_6666666_304724_peg_1074 or SEED_fig_6666666_304724_peg_2493 or SEED_fig_6666666_304724_peg_2496 or SEED_fig_6666666_304724_peg_2998

21. 3-oxoacyl-[acyl-carrier-protein] reductase (n-C14:0), EC 2.3.1.86
   3-Oxotetradecanoyl-[acyl-carrier protein] + H+ + NADPH <-> (R)-3-Hydroxytetradecanoyl-[acyl-carrier protein] + NADP+  (cytosol)
   Genes: SEED_fig_6666666_304724_peg_1072 or SEED_fig_6666666_304724_peg_227 or SEED_fig_6666666_304724_peg_2491 or SEED_fig_6666666_304724_peg_429

22. 3-hydroxyacyl-[acyl-carrier-protein] dehydratase (n-C14:0), EC 4.2.1.59
   (R)-3-Hydroxytetradecanoyl-[acyl-carrier protein] -> H2O + Trans-Tetradec-2-enoyl-[acyl-carrier protein]  (cytosol)
   Genes: SEED_fig_6666666_304724_peg_2997 or SEED_fig_6666666_304724_peg_3982

23. Enoyl-[acyl-carrier-protein] reductase (NADH) (n-C14:0), EC 2.3.1.-
   H+ + NADH + Trans-Tetradec-2-enoyl-[acyl-carrier protein] -> Myristoyl-ACP (n-C14:0ACP) + NAD+  (cytosol)
   Genes: SEED_fig_6666666_304724_peg_187

24. 3-oxoacyl-[acyl-carrier-protein] synthase (n-C16:0), EC 2.3.1.86
   H+ + Malonyl-[acyl-carrier protein] + Myristoyl-ACP (n-C14:0ACP) -> 3-Oxohexadecanoyl-[acyl-carrier protein] + Acyl carrier protein + CO2  (cytosol)
   Genes: SEED_fig_6666666_304724_peg_1074 or SEED_fig_6666666_304724_peg_2493 or SEED_fig_6666666_304724_peg_2496 or SEED_fig_6666666_304724_peg_2998

25. 3-oxoacyl-[acyl-carrier-protein] reductase (n-C16:0), EC 2.3.1.86
   3-Oxohexadecanoyl-[acyl-carrier protein] + H+ + NADPH <-> R-3-hydroxypalmitoyl-[acyl-carrier protein] + NADP+  (cytosol)
   Genes: SEED_fig_6666666_304724_peg_1072 or SEED_fig_6666666_304724_peg_227 or SEED_fig_6666666_304724_peg_2491 or SEED_fig_6666666_304724_peg_429

26. 3-hydroxyacyl-[acyl-carrier-protein] dehydratase (n-C16:0), EC 4.2.1.59
   R-3-hydroxypalmitoyl-[acyl-carrier protein] -> H2O + Trans-Hexadec-2-enoyl-[acyl-carrier protein]  (cytosol)
   Genes: SEED_fig_6666666_304724_peg_2997 or SEED_fig_6666666_304724_peg_3982

27. Enoyl-[acyl-carrier-protein] reductase (NADH) (n-C16:0), EC 1.3.1.9
   H+ + NADH + Trans-Hexadec-2-enoyl-[acyl-carrier protein] -> NAD+ + Palmitoyl-ACP (n-C16:0ACP)  (cytosol)
   Genes: SEED_fig_6666666_304724_peg_187

28. 3-oxoacyl-[acyl-carrier-protein] synthase (n-C18:0), EC 2.3.1.41
   H+ + Malonyl-[acyl-carrier protein] + Palmitoyl-ACP (n-C16:0ACP) -> 3-Oxooctadecanoyl-[acyl-carrier protein] + Acyl carrier protein + CO2  (cytosol)
   Genes: SEED_fig_6666666_304724_peg_1074 or SEED_fig_6666666_304724_peg_2493 or SEED_fig_6666666_304724_peg_2496 or SEED_fig_6666666_304724_peg_2998

29. 3-oxoacyl-[acyl-carrier-protein] reductase (n-C18:0), EC 1.1.1.100
   3-Oxooctadecanoyl-[acyl-carrier protein] + H+ + NADPH <-> (R)-3-Hydroxyoctadecanoyl-[acyl-carrier protein] + NADP+  (cytosol)
   Genes: SEED_fig_6666666_304724_peg_1072 or SEED_fig_6666666_304724_peg_227 or SEED_fig_6666666_304724_peg_2491 or SEED_fig_6666666_304724_peg_429

30. 3-hydroxyacyl-[acyl-carrier-protein] dehydratase (n-C18:0), EC 4.2.1.61
   (R)-3-Hydroxyoctadecanoyl-[acyl-carrier protein] -> H2O + Trans-octadec-2-enoyl-[acyl-carrier protein]  (cytosol)
   Genes: SEED_fig_6666666_304724_peg_2997 or SEED_fig_6666666_304724_peg_3982

31. Enoyl-[acyl-carrier-protein] reductase (NADH) (n-C18:0), EC 1.3.1.9
   H+ + NADH + Trans-octadec-2-enoyl-[acyl-carrier protein] -> NAD+ + Octadecanoyl-ACP (n-C18:0ACP)  (cytosol)
   Genes: SEED_fig_6666666_304724_peg_187

32. Acyl-[acyl-carrier-protein] synthetase (n-C14:0), EC 6.2.1.20
   Acyl carrier protein + ATP + Tetradecanoate (n-C14:0) -> AMP + Myristoyl-ACP (n-C14:0ACP) + Diphosphate  (cytosol)
   Genes: SEED_fig_6666666_304724_peg_1073 or SEED_fig_6666666_304724_peg_2234

33. Fatty-acyl-ACP hydrolase, EC 3.1.2.14
   H2O + Myristoyl-ACP (n-C14:0ACP) -> Acyl carrier protein + H+ + Tetradecanoate (n-C14:0)  (cytosol)
   Genes: SEED_fig_6666666_304724_peg_3083

34. Acyl-[acyl-carrier-protein] synthetase  (n-C14:1), EC 6.2.1.20
   Acyl carrier protein + ATP + Tetradecenoate (n-C14:1) -> AMP + Diphosphate + Cis-tetradec-7-enoyl-[acyl-carrier protein] (n-C14:1)  (cytosol)
   Genes: SEED_fig_6666666_304724_peg_1073 or SEED_fig_6666666_304724_peg_2234

35. 3-oxoacyl-[acyl-carrier-protein] synthase (n-C16:1), EC 2.3.1.41
   H+ + Malonyl-[acyl-carrier protein] + Cis-tetradec-7-enoyl-[acyl-carrier protein] (n-C14:1) -> 3-oxo-cis-palm-9-eoyl-[acyl-carrier protein] + Acyl carrier protein + CO2  (cytosol)
   Genes: SEED_fig_6666666_304724_peg_2493 or SEED_fig_6666666_304724_peg_2496 or SEED_fig_6666666_304724_peg_2998

36. 3-oxoacyl-[acyl-carrier-protein] reductase (n-C16:1), EC 1.1.1.100
   3-oxo-cis-palm-9-eoyl-[acyl-carrier protein] + H+ + NADPH -> (R)-3-hydroxy-cis-palm-9-eoyl-[acyl-carrier protein] + NADP+  (cytosol)
   Genes: SEED_fig_6666666_304724_peg_1072 or SEED_fig_6666666_304724_peg_227 or SEED_fig_6666666_304724_peg_2491 or SEED_fig_6666666_304724_peg_429

37. 3-hydroxyacyl-[acyl-carrier-protein] dehydratase (n-C16:1), EC 4.2.1.61
   (R)-3-hydroxy-cis-palm-9-eoyl-[acyl-carrier protein] -> H2O + Trans-3-cis-9-palmitoleoyl-[acyl-carrier protein]  (cytosol)
   Genes: SEED_fig_6666666_304724_peg_2997 or SEED_fig_6666666_304724_peg_3982

38. Enoyl-[acyl-carrier-protein] reductase (NADH) (n-C16:1), EC 1.3.1.9
   H+ + NADH + Trans-3-cis-9-palmitoleoyl-[acyl-carrier protein] -> Cis-hexadec-9-enoyl-[acyl-carrier protein] (n-C16:1) + NAD+  (cytosol)
   Genes: SEED_fig_6666666_304724_peg_187

39. 3-oxoacyl-[acyl-carrier-protein] synthase (n-C18:1), EC 2.3.1.179
   H+ + Cis-hexadec-9-enoyl-[acyl-carrier protein] (n-C16:1) + Malonyl-[acyl-carrier protein] -> 3-oxo-cis-vacc-11-enoyl-[acyl-carrier protein] + Acyl carrier protein + CO2  (cytosol)
   Genes: SEED_fig_6666666_304724_peg_1074 or SEED_fig_6666666_304724_peg_2493 or SEED_fig_6666666_304724_peg_2496 or SEED_fig_6666666_304724_peg_2998

40. 3-oxoacyl-[acyl-carrier-protein] reductase (n-C18:1), EC 1.1.1.100
   3-oxo-cis-vacc-11-enoyl-[acyl-carrier protein] + H+ + NADPH -> (R)-3-hydroxy-cis-vacc-11-enoyl-[acyl-carrier protein] + NADP+  (cytosol)
   Genes: SEED_fig_6666666_304724_peg_1072 or SEED_fig_6666666_304724_peg_227 or SEED_fig_6666666_304724_peg_2491 or SEED_fig_6666666_304724_peg_429

41. 3-hydroxyacyl-[acyl-carrier-protein] dehydratase (n-C18:1), EC 4.2.1.61
   (R)-3-hydroxy-cis-vacc-11-enoyl-[acyl-carrier protein] -> H2O + Trans-3-cis-11-vacceoyl-[acyl-carrier protein]  (cytosol)
   Genes: SEED_fig_6666666_304724_peg_2997 or SEED_fig_6666666_304724_peg_3982

42. Enoyl-[acyl-carrier-protein] reductase (NADH) (n-C18:1), EC 1.3.1.9
   H+ + NADH + Trans-3-cis-11-vacceoyl-[acyl-carrier protein] -> NAD+ + Cis-octadec-11-enoyl-[acyl-carrier protein] (n-C18:1)  (cytosol)
   Genes: SEED_fig_6666666_304724_peg_187

43. Acyl-[acyl-carrier-protein] synthetase  (n-C16:0), EC 6.2.1.20
   Acyl carrier protein + ATP + Hexadecanoate (n-C16:0) -> AMP + Palmitoyl-ACP (n-C16:0ACP) + Diphosphate  (cytosol)
   Genes: SEED_fig_6666666_304724_peg_1073 or SEED_fig_6666666_304724_peg_2234

44. Fatty-acyl-ACP hydrolase, EC 3.1.2.14
   H2O + Palmitoyl-ACP (n-C16:0ACP) -> Acyl carrier protein + H+ + Hexadecanoate (n-C16:0)  (cytosol)
   Genes: SEED_fig_6666666_304724_peg_3083

45. Acyl-[acyl-carrier-protein] synthetase  (n-C16:1)
   Acyl carrier protein + ATP + Hexadecenoate (n-C16:1) -> AMP + Cis-hexadec-9-enoyl-[acyl-carrier protein] (n-C16:1) + Diphosphate  (cytosol)
   Genes: SEED_fig_6666666_304724_peg_1073 or SEED_fig_6666666_304724_peg_2234

46. Fatty-acyl-ACP hydrolase, EC 3.1.2.14
   H2O + Cis-hexadec-9-enoyl-[acyl-carrier protein] (n-C16:1) -> Acyl carrier protein + H+ + Hexadecenoate (n-C16:1)  (cytosol)
   Genes: SEED_fig_6666666_304724_peg_3083

47. Acyl-[acyl-carrier-protein] synthetase  (n-C18:1)
   Acyl carrier protein + ATP + Octadecenoate (n-C18:1) -> AMP + Cis-octadec-11-enoyl-[acyl-carrier protein] (n-C18:1) + Diphosphate  (cytosol)
   Genes: SEED_fig_6666666_304724_peg_1073 or SEED_fig_6666666_304724_peg_2234

48. Acyl-[acyl-carrier-protein] synthetase  (n-C18:0), EC 6.2.1.20
   Acyl carrier protein + ATP + Octadecanoate (n-C18:0) -> AMP + Octadecanoyl-ACP (n-C18:0ACP) + Diphosphate  (cytosol)
   Genes: SEED_fig_6666666_304724_peg_1073 or SEED_fig_6666666_304724_peg_2234

49. Acyl-[acyl-carrier-protein] synthetase  (n-C12:0), EC 6.2.1.
   Acyl carrier protein + ATP + Dodecanoate (n-C12:0) -> AMP + Dodecanoyl-ACP (n-C12:0ACP) + Diphosphate  (cytosol)
   Genes: SEED_fig_6666666_304724_peg_1073 or SEED_fig_6666666_304724_peg_2234

50. Fatty-acyl-ACP hydrolase, EC 3.1.2.21
   Dodecanoyl-ACP (n-C12:0ACP) + H2O -> Acyl carrier protein + Dodecanoate (n-C12:0) + H+  (cytosol)
   Genes: SEED_fig_6666666_304724_peg_3083

51. Acyl-[acyl-carrier-protein] synthetase  (n-C10:0), EC 6.2.1.20
   Acyl carrier protein + ATP + Decanoate (n-C10:0) -> AMP + Decanoyl-ACP (n-C10:0ACP) + Diphosphate  (cytosol)
   Genes: SEED_fig_6666666_304724_peg_1073 or SEED_fig_6666666_304724_peg_2234

52. Fatty-acyl-ACP hydrolase, EC 3.1.2.21
   Decanoyl-ACP (n-C10:0ACP) + H2O -> Acyl carrier protein + Decanoate (n-C10:0) + H+  (cytosol)
   Genes: SEED_fig_6666666_304724_peg_3083

53. Acyl-[acyl-carrier-protein] synthetase  (n-C8:0), EC 6.2.1.
   Acyl carrier protein + ATP + Octanoate (n-C8:0) -> AMP + Octanoyl-ACP (n-C8:0ACP) + Diphosphate  (cytosol)
   Genes: SEED_fig_6666666_304724_peg_1073 or SEED_fig_6666666_304724_peg_2234

54. Fatty-acyl-ACP hydrolase, EC 3.1.2.21
   H2O + Octanoyl-ACP (n-C8:0ACP) -> Acyl carrier protein + H+ + Octanoate (n-C8:0)  (cytosol)
   Genes: SEED_fig_6666666_304724_peg_3083

55. Fatty-acyl-ACP hydrolase, EC 3.1.2.14
   H2O + Cis-tetradec-7-enoyl-[acyl-carrier protein] (n-C14:1) -> Acyl carrier protein + H+ + Tetradecenoate (n-C14:1)  (cytosol)
   Genes: SEED_fig_6666666_304724_peg_3083

56. Trans-2-decenoyl-ACP isomerase
   Trans-Dec-2-enoyl-[acyl-carrier protein] <-> Cis-dec-3-enoyl-[acyl-carrier protein] (n-C10:1)  (cytosol)
   Genes: SEED_fig_6666666_304724_peg_2997

57. 3-oxoacyl-[acyl-carrier-protein] synthase (n-C12:1), EC 2.3.1.41
   Cis-dec-3-enoyl-[acyl-carrier protein] (n-C10:1) + H+ + Malonyl-[acyl-carrier protein] -> 3-oxo-cis-dodec-5-enoyl-[acyl-carrier protein] + Acyl carrier protein + CO2  (cytosol)
   Genes: SEED_fig_6666666_304724_peg_2493 or SEED_fig_6666666_304724_peg_2496 or SEED_fig_6666666_304724_peg_2998

58. 3-oxoacyl-[acyl-carrier-protein] reductase (n-C12:1), EC 1.1.1.100
   3-oxo-cis-dodec-5-enoyl-[acyl-carrier protein] + H+ + NADPH -> (R)-3-hydroxy-cis-dodec-5-enoyl-[acyl-carrier protein] + NADP+  (cytosol)
   Genes: SEED_fig_6666666_304724_peg_1072 or SEED_fig_6666666_304724_peg_227 or SEED_fig_6666666_304724_peg_2491 or SEED_fig_6666666_304724_peg_429

59. 3-hydroxyacyl-[acyl-carrier-protein] dehydratase (n-C12:1), EC 4.2.1.61
   (R)-3-hydroxy-cis-dodec-5-enoyl-[acyl-carrier protein] -> H2O + Trans-3-cis-5-dodecenoyl-[acyl-carrier protein]  (cytosol)
   Genes: SEED_fig_6666666_304724_peg_2997 or SEED_fig_6666666_304724_peg_3982

60. Enoyl-[acyl-carrier-protein] reductase (NADH) (n-C12:1), EC 1.3.1.9
   H+ + NADH + Trans-3-cis-5-dodecenoyl-[acyl-carrier protein] -> Cis-dodec-5-enoyl-[acyl-carrier protein] (n-C12:1) + NAD+  (cytosol)
   Genes: SEED_fig_6666666_304724_peg_187

61. 3-oxoacyl-[acyl-carrier-protein] synthase (n-C14:1), EC 2.3.1.41
   Cis-dodec-5-enoyl-[acyl-carrier protein] (n-C12:1) + H+ + Malonyl-[acyl-carrier protein] -> 3-oxo-cis-myristol-7-eoyl-[acyl-carrier protein] + Acyl carrier protein + CO2  (cytosol)
   Genes: SEED_fig_6666666_304724_peg_2493 or SEED_fig_6666666_304724_peg_2496 or SEED_fig_6666666_304724_peg_2998

62. 3-oxoacyl-[acyl-carrier-protein] reductase (n-C14:1), EC 1.1.1.100
   3-oxo-cis-myristol-7-eoyl-[acyl-carrier protein] + H+ + NADPH -> (R)-3-hydroxy-cis-myristol-7-eoyl-[acyl-carrier protein] + NADP+  (cytosol)
   Genes: SEED_fig_6666666_304724_peg_1072 or SEED_fig_6666666_304724_peg_227 or SEED_fig_6666666_304724_peg_2491 or SEED_fig_6666666_304724_peg_429

63. 3-hydroxyacyl-[acyl-carrier-protein] dehydratase (n-C14:1), EC 4.2.1.61
   (R)-3-hydroxy-cis-myristol-7-eoyl-[acyl-carrier protein] -> H2O + Trans-3-cis-7-myristoleoyl-[acyl-carrier protein]  (cytosol)
   Genes: SEED_fig_6666666_304724_peg_2997 or SEED_fig_6666666_304724_peg_3982

64. Enoyl-[acyl-carrier-protein] reductase (NADH) (n-C14:1), EC 1.3.1.9
   H+ + NADH + Trans-3-cis-7-myristoleoyl-[acyl-carrier protein] -> NAD+ + Cis-tetradec-7-enoyl-[acyl-carrier protein] (n-C14:1)  (cytosol)
   Genes: SEED_fig_6666666_304724_peg_187

65. D-alanine-D-alanine ligase (reversible), EC 6.3.2.4
   2 D-Alanine + ATP <-> ADP + D-Alanyl-D-alanine + H+ + Phosphate  (cytosol)
   Genes: SEED_fig_6666666_304724_peg_1937

66. UDP-N-acetylmuramoyl-L-alanyl-D-glutamyl-meso-2,6-diaminopimeloyl-D-alanyl-D-alanine synthetase, EC 6.3.2.10
   D-Alanyl-D-alanine + ATP + UDP-N-acetylmuramoyl-L-alanyl-D-gamma-glutamyl-meso-2,6-diaminopimelate -> ADP + H+ + Phosphate + UDP-N-acetylmuramoyl-L-alanyl-D-glutamyl-meso-2,6-diaminopimeloyl-D-alanyl-D-alanine  (cytosol)
   Genes: SEED_fig_6666666_304724_peg_1943

67. Phospho-N-acetylmuramoyl-pentapeptide-transferase (meso-2,6-diaminopimelate), EC 2.7.8.13
   Undecaprenyl phosphate + UDP-N-acetylmuramoyl-L-alanyl-D-glutamyl-meso-2,6-diaminopimeloyl-D-alanyl-D-alanine -> Undecaprenyl-diphospho-N-acetylmuramoyl-L-alanyl-D-glutamyl-meso-2,6-diaminopimeloyl-D-alanyl-D-alanine + UMP  (cytosol)
   Genes: SEED_fig_6666666_304724_peg_1942

68. UDP-N-acetylglucosamine-N-acetylmuramyl-(pentapeptide)pyrophosphoryl-undecaprenol N-acetylglucosamine transferase, EC 2.4.1.227
   UDP-N-acetyl-D-glucosamine + Undecaprenyl-diphospho-N-acetylmuramoyl-L-alanyl-D-glutamyl-meso-2,6-diaminopimeloyl-D-alanyl-D-alanine -> H+ + Undecaprenyl-diphospho-N-acetylmuramoyl-(N-acetylglucosamine)-L-ala-D-glu-meso-2,6-diaminopimeloyl-D-ala-D-ala + UDP  (cytosol)
   Genes: SEED_fig_6666666_304724_peg_1939

69. Ethanolamine ammonia-lyase, EC 4.3.1.7
   Ethanolamine -> Acetaldehyde + Ammonium  (cytosol)
   Genes: SEED_fig_6666666_304724_peg_3592 or SEED_fig_6666666_304724_peg_3593 or (SEED_fig_6666666_304724_peg_3592 and SEED_fig_6666666_304724_peg_3593)

70. Fatty-acid-CoA ligase (decanoate transport via vectoral Co-A coupling)
   ATP [cytosol] + CoA [cytosol] + Decanoate (n-C10:0) [periplasm] + H+ [periplasm] -> AMP [cytosol] + Decanoyl-CoA (n-C10:0CoA) [cytosol] + H+ [cytosol] + Diphosphate [cytosol]
   Genes: SEED_fig_6666666_304724_peg_1138 or SEED_fig_6666666_304724_peg_180 or SEED_fig_6666666_304724_peg_194 or SEED_fig_6666666_304724_peg_3089 or SEED_fig_6666666_304724_peg_3688 or SEED_fig_6666666_304724_peg_3769

71. Fatty-acid-CoA ligase (dodecanoate transport via vectoral Co-A coupling)
   ATP [cytosol] + CoA [cytosol] + Dodecanoate (n-C12:0) [periplasm] + H+ [periplasm] -> AMP [cytosol] + Dodecanoyl-CoA (n-C12:0CoA) [cytosol] + H+ [cytosol] + Diphosphate [cytosol]
   Genes: SEED_fig_6666666_304724_peg_1138 or SEED_fig_6666666_304724_peg_180 or SEED_fig_6666666_304724_peg_194 or SEED_fig_6666666_304724_peg_3089 or SEED_fig_6666666_304724_peg_3688 or SEED_fig_6666666_304724_peg_3769

72. Fatty-acid-CoA ligase (tetradecanoate transport via vectoral Co-A coupling)
   ATP [cytosol] + CoA [cytosol] + H+ [periplasm] + Tetradecanoate (n-C14:0) [periplasm] -> AMP [cytosol] + H+ [cytosol] + Diphosphate [cytosol] + Tetradecanoyl-CoA (n-C14:0CoA) [cytosol]
   Genes: SEED_fig_6666666_304724_peg_1138 or SEED_fig_6666666_304724_peg_180 or SEED_fig_6666666_304724_peg_194 or SEED_fig_6666666_304724_peg_3089 or SEED_fig_6666666_304724_peg_3688 or SEED_fig_6666666_304724_peg_3769

73. Fatty-acid-CoA thioesterase (tetradecanoate), EC 3.1.2.2
   H2O + Tetradecanoyl-CoA (n-C14:0CoA) -> CoA + H+ + Tetradecanoate (n-C14:0)  (cytosol)
   Genes: SEED_fig_6666666_304724_peg_1039

74. Fatty-acid-CoA ligase (tetradecenoate transport via vectoral Co-A coupling)
   ATP [cytosol] + CoA [cytosol] + H+ [periplasm] + Tetradecenoate (n-C14:1) [periplasm] -> AMP [cytosol] + H+ [cytosol] + Diphosphate [cytosol] + Tetradecenoyl-CoA (n-C14:1CoA) [cytosol]
   Genes: SEED_fig_6666666_304724_peg_1138 or SEED_fig_6666666_304724_peg_180 or SEED_fig_6666666_304724_peg_194 or SEED_fig_6666666_304724_peg_3089 or SEED_fig_6666666_304724_peg_3688

75. Fatty-acid-CoA ligase (hexadecanoate transport via vectoral Co-A coupling)
   ATP [cytosol] + CoA [cytosol] + H+ [periplasm] + Hexadecanoate (n-C16:0) [periplasm] -> AMP [cytosol] + H+ [cytosol] + Palmitoyl-CoA (n-C16:0CoA) [cytosol] + Diphosphate [cytosol]
   Genes: SEED_fig_6666666_304724_peg_1138 or SEED_fig_6666666_304724_peg_180 or SEED_fig_6666666_304724_peg_194 or SEED_fig_6666666_304724_peg_3089 or SEED_fig_6666666_304724_peg_3688 or SEED_fig_6666666_304724_peg_3769

76. Fatty-acid-CoA thioesterase (hexadecanoate), EC 3.1.2.22
   H2O + Palmitoyl-CoA (n-C16:0CoA) -> CoA + H+ + Hexadecanoate (n-C16:0)  (cytosol)
   Genes: SEED_fig_6666666_304724_peg_1039

77. Fatty-acid-CoA ligase (hexadecenoate transport via vectoral Co-A coupling)
   ATP [cytosol] + CoA [cytosol] + H+ [periplasm] + Hexadecenoate (n-C16:1) [periplasm] -> AMP [cytosol] + H+ [cytosol] + Hexadecenoyl-CoA (n-C16:1CoA) [cytosol] + Diphosphate [cytosol]
   Genes: SEED_fig_6666666_304724_peg_1138 or SEED_fig_6666666_304724_peg_180 or SEED_fig_6666666_304724_peg_194 or SEED_fig_6666666_304724_peg_3089 or SEED_fig_6666666_304724_peg_3688

78. Fatty-acid-CoA thioesterase (hexadecenoate)
   H2O + Hexadecenoyl-CoA (n-C16:1CoA) -> CoA + H+ + Hexadecenoate (n-C16:1)  (cytosol)
   Genes: SEED_fig_6666666_304724_peg_1039

79. Fatty-acid-CoA ligase (octadecanoate transport via vectoral Co-A coupling)
   ATP [cytosol] + CoA [cytosol] + H+ [periplasm] + Octadecanoate (n-C18:0) [periplasm] -> AMP [cytosol] + H+ [cytosol] + Diphosphate [cytosol] + Stearoyl-CoA (n-C18:0CoA) [cytosol]
   Genes: SEED_fig_6666666_304724_peg_1138 or SEED_fig_6666666_304724_peg_180 or SEED_fig_6666666_304724_peg_194 or SEED_fig_6666666_304724_peg_3089 or SEED_fig_6666666_304724_peg_3688

80. Fatty-acid-CoA ligase (octadecenoate transport via vectoral Co-A coupling)
   ATP [cytosol] + CoA [cytosol] + H+ [periplasm] + Octadecenoate (n-C18:1) [periplasm] -> AMP [cytosol] + H+ [cytosol] + Octadecenoyl-CoA (n-C18:1CoA) [cytosol] + Diphosphate [cytosol]
   Genes: SEED_fig_6666666_304724_peg_1138 or SEED_fig_6666666_304724_peg_180 or SEED_fig_6666666_304724_peg_194 or SEED_fig_6666666_304724_peg_3089 or SEED_fig_6666666_304724_peg_3688

81. Fatty-acid-CoA ligase (hexanoate transport via vectoral Co-A coupling)
   ATP [cytosol] + CoA [cytosol] + H+ [periplasm] + Hexanoate (n-C6:0) [periplasm] -> AMP [cytosol] + H+ [cytosol] + Hexanoyl-CoA (n-C6:0CoA) [cytosol] + Diphosphate [cytosol]
   Genes: SEED_fig_6666666_304724_peg_1138 or SEED_fig_6666666_304724_peg_180 or SEED_fig_6666666_304724_peg_194 or SEED_fig_6666666_304724_peg_3089 or SEED_fig_6666666_304724_peg_3688 or SEED_fig_6666666_304724_peg_3769

82. Fatty-acid-CoA ligase (octanoate transport via vectoral Co-A coupling)
   ATP [cytosol] + CoA [cytosol] + H+ [periplasm] + Octanoate (n-C8:0) [periplasm] -> AMP [cytosol] + H+ [cytosol] + Octanoyl-CoA (n-C8:0CoA) [cytosol] + Diphosphate [cytosol]
   Genes: SEED_fig_6666666_304724_peg_1138 or SEED_fig_6666666_304724_peg_180 or SEED_fig_6666666_304724_peg_194 or SEED_fig_6666666_304724_peg_3089 or SEED_fig_6666666_304724_peg_3688 or SEED_fig_6666666_304724_peg_3769

83. Glucosamine-1-phosphate N-acetyltransferase, EC 2.3.1.157
   Acetyl-CoA + D-Glucosamine 1-phosphate -> N-Acetyl-D-glucosamine 1-phosphate + CoA + H+  (cytosol)
   Genes: SEED_fig_6666666_304724_peg_357

84. UDP-N-acetylglucosamine diphosphorylase, EC 2.7.7.23
   N-Acetyl-D-glucosamine 1-phosphate + H+ + UTP -> Diphosphate + UDP-N-acetyl-D-glucosamine  (cytosol)
   Genes: SEED_fig_6666666_304724_peg_357

85. UDP-N-acetylglucosamine 1-carboxyvinyltransferase, EC 2.5.1.7
   Phosphoenolpyruvate + UDP-N-acetyl-D-glucosamine -> Phosphate + UDP-N-acetyl-3-O-(1-carboxyvinyl)-D-glucosamine  (cytosol)
   Genes: SEED_fig_6666666_304724_peg_2894

86. UDP-N-acetylenolpyruvoylglucosamine reductase, EC 1.3.1.98
   H+ + NADPH + UDP-N-acetyl-3-O-(1-carboxyvinyl)-D-glucosamine -> NADP+ + UDP-N-acetylmuramate  (cytosol)
   Genes: SEED_fig_6666666_304724_peg_957

87. UDP-N-acetylmuramoyl-L-alanine synthetase, EC 6.3.2.8
   L-Alanine + ATP + UDP-N-acetylmuramate -> ADP + H+ + Phosphate + UDP-N-acetylmuramoyl-L-alanine  (cytosol)
   Genes: SEED_fig_6666666_304724_peg_1938

88. UDP-N-acetylmuramoyl-L-alanyl-D-glutamate synthetase, EC 6.3.2.9
   ATP + D-Glutamate + UDP-N-acetylmuramoyl-L-alanine -> ADP + H+ + Phosphate + UDP-N-acetylmuramoyl-L-alanyl-D-glutamate  (cytosol)
   Genes: SEED_fig_6666666_304724_peg_1941

89. UDP-N-acetylmuramoyl-L-alanyl-D-glutamyl-meso-2,6-diaminopimelate synthetase, EC 6.3.2.13
   Meso-2,6-Diaminoheptanedioate + ATP + UDP-N-acetylmuramoyl-L-alanyl-D-glutamate -> ADP + H+ + Phosphate + UDP-N-acetylmuramoyl-L-alanyl-D-gamma-glutamyl-meso-2,6-diaminopimelate  (cytosol)
   Genes: SEED_fig_6666666_304724_peg_1944

90. UTP-glucose-1-phosphate uridylyltransferase (irreversible), EC 2.7.7.9
   D-Glucose 1-phosphate + H+ + UTP -> Diphosphate + UDPglucose  (cytosol)
   Genes: SEED_fig_6666666_304724_peg_1974

91. UDPglucose 6-dehydrogenase, EC 1.1.1.22
   H2O + 2 NAD+ + UDPglucose -> 3 H+ + 2 NADH + UDP-D-glucuronate  (cytosol)
   Genes: SEED_fig_6666666_304724_peg_1976 or SEED_fig_6666666_304724_peg_2004

92. Glutamine-fructose-6-phosphate transaminase, EC 2.6.1.16
   D-Fructose 6-phosphate + L-Glutamine -> D-Glucosamine 6-phosphate + L-Glutamate  (cytosol)
   Genes: SEED_fig_6666666_304724_peg_358 or SEED_fig_6666666_304724_peg_3581

93. Phosphoglucosamine mutase, EC 5.4.2.10
   D-Glucosamine 1-phosphate <-> D-Glucosamine 6-phosphate  (cytosol)
   Genes: SEED_fig_6666666_304724_peg_2738

94. Glutamate racemase, EC 5.1.1.3
   D-Glutamate <-> L-Glutamate  (cytosol)
   Genes: SEED_fig_6666666_304724_peg_2867

95. Myo-inositol 1-phosphatase, EC 3.1.3.25
   H2O + 1D-myo-Inositol 1-phosphate -> Myo-Inositol + Phosphate  (cytosol)
   Genes: SEED_fig_6666666_304724_peg_103 or SEED_fig_6666666_304724_peg_231

96. DTDP-4-dehydrorhamnose reductase, EC 1.1.1.133
   DTDP-4-dehydro-6-deoxy-L-mannose + H+ + NADPH -> DTDP-L-rhamnose + NADP+  (cytosol)
   Genes: SEED_fig_6666666_304724_peg_3004

97. Undecaprenyl-diphosphatase
   H2O + Undecaprenyl diphosphate -> H+ + Phosphate + Undecaprenyl phosphate  (cytosol)
   Genes: SEED_fig_6666666_304724_peg_2948

98. Undecaprenyl phosphate 4-amino-4-deoxy L-arabinose synthase
   Undecaprenyl phosphate + Uridine 5''-diphospho-{beta}-4-deoxy-4-amino-L-arabinose -> Undecaprenyl phosphate-4-amino-4-deoxy-L-arabinose + UDP  (cytosol)
   Genes: SEED_fig_6666666_304724_peg_1865 or SEED_fig_6666666_304724_peg_2179

99. Undecaprenyl-diphosphatase (periplasm)
   H2O + Undecaprenyl diphosphate -> H+ + Phosphate + Undecaprenyl phosphate  (extracellular space)
   Genes: SEED_fig_6666666_304724_peg_2948

100. Diacylglycerol kinase
   ATP + 0.02 1,2-Diacylglycerol (E.coli) -> ADP + H+ + 0.02 Phosphatidate (E.coli)  (cytosol)
   Genes: SEED_fig_6666666_304724_peg_3374

101. Phosphatidate phosphatase
   H2O + 0.02 Phosphatidate (E.coli) -> Phosphate + 0.02 1,2-Diacylglycerol (E.coli)  (cytosol)

102. GDP-mannose phyrophosphatase, EC 3.6.1.21
   GDP-D-mannose + H2O -> GMP + 2 H+ + D-Mannose 1-phosphate  (cytosol)

103. Mannose-1-phosphate guanylyltransferase (GDP), EC 2.7.7.22
   GDP + H+ + D-Mannose 1-phosphate -> GDP-D-mannose + Phosphate  (cytosol)
   Genes: SEED_fig_6666666_304724_peg_1986 or SEED_fig_6666666_304724_peg_475

Genes: SEED_fig_6666666_304724_peg_2997, SEED_fig_6666666_304724_peg_3982, SEED_fig_6666666_304724_peg_1072, SEED_fig_6666666_304724_peg_227, SEED_fig_6666666_304724_peg_2491, SEED_fig_6666666_304724_peg_429, SEED_fig_6666666_304724_peg_1074, SEED_fig_6666666_304724_peg_2493, SEED_fig_6666666_304724_peg_2496, SEED_fig_6666666_304724_peg_2998, SEED_fig_6666666_304724_peg_1073, SEED_fig_6666666_304724_peg_2234, SEED_fig_6666666_304724_peg_1937, SEED_fig_6666666_304724_peg_3374, SEED_fig_6666666_304724_peg_187, SEED_fig_6666666_304724_peg_3592, SEED_fig_6666666_304724_peg_3593, SEED_fig_6666666_304724_peg_3083, SEED_fig_6666666_304724_peg_1039, SEED_fig_6666666_304724_peg_1138, SEED_fig_6666666_304724_peg_180, SEED_fig_6666666_304724_peg_194, SEED_fig_6666666_304724_peg_3089, SEED_fig_6666666_304724_peg_3688, SEED_fig_6666666_304724_peg_3769, SEED_fig_6666666_304724_peg_357, SEED_fig_6666666_304724_peg_1974, SEED_fig_6666666_304724_peg_358, SEED_fig_6666666_304724_peg_3581, SEED_fig_6666666_304724_peg_2867, SEED_fig_6666666_304724_peg_1986, SEED_fig_6666666_304724_peg_475, SEED_fig_6666666_304724_peg_103, SEED_fig_6666666_304724_peg_231, SEED_fig_6666666_304724_peg_1942, SEED_fig_6666666_304724_peg_2738, SEED_fig_6666666_304724_peg_3004, SEED_fig_6666666_304724_peg_1944, SEED_fig_6666666_304724_peg_2894, SEED_fig_6666666_304724_peg_1939, SEED_fig_6666666_304724_peg_1941, SEED_fig_6666666_304724_peg_1938, SEED_fig_6666666_304724_peg_957, SEED_fig_6666666_304724_peg_2948, SEED_fig_6666666_304724_peg_1976, SEED_fig_6666666_304724_peg_2004, SEED_fig_6666666_304724_peg_1943, SEED_fig_6666666_304724_peg_1865, SEED_fig_6666666_304724_peg_2179

Subsystem: Cell Envelope Biosynthesis